One subsystem of output (mishakula-group/BioEMMA_article), a genome-scale metabolic model of an organism or community that the file does not name: 9 reactions and 6 genes.

1. quinone reductase, EC 7.1.1.2
   H+ + NADH + Menaquinone 7 => NAD + mql7  (cytosol)
   Genes: BJKHBEAE_01540 or BJKHBEAE_02062 or BJKHBEAE_02755 or BJKHBEAE_02823 or BJKHBEAE_03173 or BJKHBEAE_03601

2. NADH:quinone oxidoreductase, EC 1.6.5.2
   H+ + NADH + Chinone => NAD + Quinol  (cytosol)
   Genes: BJKHBEAE_01540 or BJKHBEAE_02062 or BJKHBEAE_02755 or BJKHBEAE_02823 or BJKHBEAE_03601

3. quinone reductase, EC 7.1.1.2
   H+ + NADH + 2-Demethylmenaquinone 8 => NAD + 2-Demethylmenaquinol 8  (cytosol)
   Genes: BJKHBEAE_01540 or BJKHBEAE_02062 or BJKHBEAE_02755 or BJKHBEAE_02823 or BJKHBEAE_03173 or BJKHBEAE_03601

4. quinone reductase, EC 1.6.5.2
   H+ + NADPH + Ubiquinone-8 => NADP + Ubiquinol-8  (cytosol)
   Genes: BJKHBEAE_01540 or BJKHBEAE_02062 or BJKHBEAE_02755 or BJKHBEAE_02823 or BJKHBEAE_03601

5. quinone reductase, EC 1.6.5.2
   H+ + NADPH + 2-Demethylmenaquinone 8 => NADP + 2-Demethylmenaquinol 8  (cytosol)
   Genes: BJKHBEAE_01540 or BJKHBEAE_02062 or BJKHBEAE_02755 or BJKHBEAE_02823 or BJKHBEAE_03601

6. quinone reductase, EC 1.6.5.2
   H+ + NADPH + Menaquinone6 => NADP + Menaquinol6  (cytosol)
   Genes: BJKHBEAE_01540 or BJKHBEAE_02062 or BJKHBEAE_02755 or BJKHBEAE_02823 or BJKHBEAE_03601

7. quinone reductase, EC 1.6.5.2
   H+ + NADPH + 2-demethylmenaquinone-6 => NADP + 2-[(2E,6E,10E,14E,18E)-3,7,11,15,19,23-hexamethyltetracosa-2,6,10,14,18,22-hexaen-1-yl]naphthalene-1,4-diol  (cytosol)
   Genes: BJKHBEAE_01540 or BJKHBEAE_02062 or BJKHBEAE_02755 or BJKHBEAE_02823 or BJKHBEAE_03601

8. quinone reductase, EC 1.6.5.2
   H+ + NADH + 2-demethylmenaquinone-6 => NAD + 2-[(2E,6E,10E,14E,18E)-3,7,11,15,19,23-hexamethyltetracosa-2,6,10,14,18,22-hexaen-1-yl]naphthalene-1,4-diol  (cytosol)
   Genes: BJKHBEAE_01540 or BJKHBEAE_02062 or BJKHBEAE_02755 or BJKHBEAE_02823 or BJKHBEAE_03601

9. quinone reductase, EC 1.6.5.2
   H+ + NADH + Menaquinone6 => NAD + Menaquinol6  (cytosol)
   Genes: BJKHBEAE_01540 or BJKHBEAE_02062 or BJKHBEAE_02755 or BJKHBEAE_02823 or BJKHBEAE_03601

Genes: BJKHBEAE_01540, BJKHBEAE_02062, BJKHBEAE_02755, BJKHBEAE_02823, BJKHBEAE_03173, BJKHBEAE_03601

Subsystem: MQL6-NADH-OXIDO